One subsystem of Path2Models BMID000000141782, a genome-scale metabolic model of Methanoculleus marisnigri (strain ATCC 35101 / DSM 1498 / JR1): 1 reaction and 6 genes.
The model assigns no subsystems; reactions are grouped by the KEGG pathway of their KEGG reaction, so a group may be only a fragment of its pathway. Arrows are two-way because the pipeline did not curate directions.

1. UDP-glucose:NAD+ 6-oxidoreductase, EC 1.1.1.22
   H2O + UDP-D-glucose(2-) + 2 NAD(+) <=> 3 H(+) + 2 NADH(2-) + UDP-alpha-D-glucuronate(3-)  (intracellular)
   Genes: MEMAR_RS00975 [Memar_0207] or MEMAR_RS03410 [Memar_0699] or MetaCyc_GH7L_1635_MONOMER or MetaCyc_GH7L_2357_MONOMER or MetaCyc_GH7L_207_MONOMER or MetaCyc_GH7L_713_MONOMER

Subsystem: Pentose and glucuronate interconversions